Cardiolipin Biosynthesis CL(a-13:0/i-24:0/a-13:0/18:2(9Z,11Z)) (SMP0048818, PW049726)

Organism: Homo sapiens
Category: Disease

Summary
Cardiolipin (CL) is an important component of the inner mitochondrial membrane where it constitutes about 20% of the total lipid composition. It is essential for the optimal function of numerous enzymes that are involved in mitochondrial energy metabolism. (Wikipedia) Cardiolipin biosynthesis occurs mainly in the mitochondria, but there also exists an alternative synthesis route for CDP-diacylglycerol that takes place in the endoplasmic reticulum. This second route may supplement this pathway. All membrane-localized enzymes are coloured dark green in the image. First, dihydroxyacetone phosphate (or glycerone phosphate) from glycolysis is used by the cytosolic enzyme glycerol-3-phosphate dehydrogenase [NAD(+)] to synthesize sn-glycerol 3-phosphate. Second, the mitochondrial outer membrane enzyme glycerol-3-phosphate acyltransferase esterifies an acyl-group to the sn-1 position of sn-glycerol 3-phosphate to form 1-acyl-sn-glycerol 3-phosphate (lysophosphatidic acid or LPA). Third, the enzyme 1-acyl-sn-glycerol-3-phosphate acyltransferase converts LPA into phosphatidic acid (PA or 1,2-diacyl-sn-glycerol 3-phosphate) by esterifying an acyl-group to the sn-2 position of the glycerol backbone. PA is then transferred to the inner mitochondrial membrane to continue cardiolipin synthesis. Fourth, magnesium-dependent phosphatidate cytidylyltransferase catalyzes the conversion of PA into CDP-diacylglycerol. Fifth, CDP-diacylglycerol--glycerol-3-phosphate 3-phosphatidyltransferase synthesizes phosphatidylglycerophosphate (PGP). Sixth, phosphatidylglycerophosphatase and protein-tyrosine phosphatase dephosphorylates PGP to form phosphatidylglycerol (PG). Last, cardiolipin synthase catalyzes the synthesis of cardiolipin by transferring a phosphatidyl group from a second CDP-diacylglycerol to PG. It requires a divalent metal cation cofactor. Newly synthesized cardiolipins undergo remodeling, a process carried out by the enzyme tafazzin. A mutated tafazzin gene disrupts this post-synthetic remodeling and causes Barth syndrome (BTHS), an X-linked human disease (PMID: 16973164). BTHS patients seem to lack acyl specificity and consequently, many potential cardiolipin species can exist (PMID: 16226238).

Steps
1. NADH + Dihydroxyacetone phosphate + Hydrogen Ion => NAD + Glycerol 3-phosphate; catalysed by Glycerol-3-phosphate dehydrogenase [NAD(+)], cytoplasmic (GPD1)
2. Anteisotridecanoyl-CoA + Glycerol 3-phosphate => Coenzyme A + LPA(a-13:0/0:0); catalysed by Glycerol-3-phosphate acyltransferase 1, mitochondrial (GPAM)
3. Isotetracosanoyl-CoA + LPA(a-13:0/0:0) => Coenzyme A + PA(a-13:0/i-24:0); catalysed by 1-acyl-sn-glycerol-3-phosphate acyltransferase epsilon (AGPAT5)
4. PA(a-13:0/i-24:0) + Cytidine triphosphate => CDP-DG(a-13:0/i-24:0) + Pyrophosphate; catalysed by Phosphatidate cytidylyltransferase 2 (CDS2); EC 2.7.7.41
5. CDP-DG(a-13:0/i-24:0) + Glycerol 3-phosphate => Cytidine monophosphate + PGP(a-13:0/i-24:0); catalysed by CDP-diacylglycerol--glycerol-3-phosphate 3-phosphatidyltransferase, mitochondrial (PGS1); EC 2.7.8.5
6. Water + PGP(a-13:0/i-24:0) => PG(a-13:0/i-24:0) + Phosphate; catalysed by Phosphatidylglycerophosphatase and protein-tyrosine phosphatase 1 (PTPMT1)
7. PG(a-13:0/i-24:0) + CDP-DG(a-13:0/18:2(9Z,11Z)) => Cytidine monophosphate + CL(a-13:0/i-24:0/a-13:0/18:2(9Z,11Z)); catalysed by Cardiolipin synthase (CRLS1)

Linked pathways
Glycolysis via Dihydroxyacetone phosphate

Proteins
Phosphatidate cytidylyltransferase 2 (CDS2, O95674); Cardiolipin synthase (CRLS1, Q9UJA2); CDP-diacylglycerol--glycerol-3-phosphate 3-phosphatidyltransferase, mitochondrial (PGS1, Q32NB8); Glycerol-3-phosphate acyltransferase 1, mitochondrial (GPAM, Q9HCL2); Glycerol-3-phosphate dehydrogenase [NAD(+)], cytoplasmic (GPD1, P21695); Phosphatidylglycerophosphatase and protein-tyrosine phosphatase 1 (PTPMT1, Q8WUK0); 1-acyl-sn-glycerol-3-phosphate acyltransferase epsilon (AGPAT5, Q9NUQ2)

Metabolites
Anteisotridecanoyl-CoA; CDP-DG(a-13:0/18:2(9Z,11Z)); CDP-DG(a-13:0/i-24:0); CL(a-13:0/i-24:0/a-13:0/18:2(9Z,11Z)); Coenzyme A; Cytidine monophosphate; Cytidine triphosphate; Dihydroxyacetone phosphate; Glycerol 3-phosphate; Hydrogen Ion; Isotetracosanoyl-CoA; LPA(a-13:0/0:0); NAD; NADH; PA(a-13:0/i-24:0); PG(a-13:0/i-24:0); PGP(a-13:0/i-24:0); Phosphate; Pyrophosphate; Water

References
PMID 16678169, PMID 21173190, PMID 22409430, PMID 18238778, PMID 16460752, PMID 24549054, PMID 7772607, PMID 14702039, PMID 17974005